Pathway: Arginine and proline metabolism - Acinetobacter baumannii SDF
KEGG pathway abm00330
Organism: Acinetobacter baumannii SDF (Prokaryotes > Bacteria > other Gammaproteobacteria > Acinetobacter)
Genes are placed on KEGG's reference pathway by orthology. The organism may not use every step.
Class: Metabolism > Amino acid metabolism

Arginine succinyltransferase pathway, arginine => glutamate (module M00879, complete in this genome):
Step 1: L-Arginine => N2-Succinyl-L-arginine. Succinyl-CoA + L-Arginine <=> CoA + N2-Succinyl-L-arginine (R00832, EC 2.3.1.109). Catalysed by arginine N-succinyltransferase: astA (ABSDF0356).
Step 2: N2-Succinyl-L-arginine => N2-Succinyl-L-ornithine. N2-Succinyl-L-arginine + 2 H2O <=> N2-Succinyl-L-ornithine + CO2 + 2 Ammonia (R04189, EC 3.5.3.23). Catalysed by succinylarginine dihydrolase: astB (ABSDF0358).
Step 3: N2-Succinyl-L-ornithine => N-Succinyl-L-glutamate 5-semialdehyde. N2-Succinyl-L-ornithine + 2-Oxoglutarate <=> N-Succinyl-L-glutamate 5-semialdehyde + L-Glutamate (R04217, EC 2.6.1.81). Catalysed by succinylornithine aminotransferase: astC (ABSDF0355).
Step 4: N-Succinyl-L-glutamate 5-semialdehyde => N-Succinyl-L-glutamate. N-Succinyl-L-glutamate 5-semialdehyde + NAD+ + H2O <=> N-Succinyl-L-glutamate + NADH + H+ (R05049, EC 1.2.1.71). Catalysed by succinylglutamic semialdehyde dehydrogenase: astD (ABSDF0357).
Step 5: N-Succinyl-L-glutamate => L-Glutamate. N-Succinyl-L-glutamate + H2O <=> L-Glutamate + Succinate (R00411, EC 3.5.1.96). Catalysed by succinylglutamate desuccinylase: astE (ABSDF0359).

Proline biosynthesis, glutamate => proline (module M00015, complete in this genome):
Step 1: L-Glutamate => L-Glutamyl 5-phosphate. ATP + L-Glutamate <=> ADP + L-Glutamyl 5-phosphate (R00239, EC 2.7.2.11). Catalysed by glutamate 5-kinase: proB (ABSDF0980).
Step 2: L-Glutamyl 5-phosphate => L-Glutamate 5-semialdehyde. L-Glutamate 5-semialdehyde + Orthophosphate + NADP+ <=> L-Glutamyl 5-phosphate + NADPH + H+ (R03313, EC 1.2.1.41). Catalysed by glutamate-5-semialdehyde dehydrogenase: proA (ABSDF3014).
Step 3: L-Glutamate 5-semialdehyde <=> (S)-1-Pyrroline-5-carboxylate. L-Glutamate 5-semialdehyde <=> (S)-1-Pyrroline-5-carboxylate + H2O (R03314). Non-enzymatic.
Step 4: (S)-1-Pyrroline-5-carboxylate <=> L-Proline. L-Proline + NADP+ <=> (S)-1-Pyrroline-5-carboxylate + NADPH + H+ (R01251, EC 1.5.1.2). Catalysed by pyrroline-5-carboxylate reductase: proC (ABSDF2899).

Proline degradation, proline => glutamate (module M00970, complete in this genome):
Step 1: L-Proline => (S)-1-Pyrroline-5-carboxylate. L-Proline + Quinone <=> (S)-1-Pyrroline-5-carboxylate + Hydroquinone (R01253, EC 1.5.5.2). Catalysed by RHH-type transcriptional regulator, proline utilization regulon repressor / proline dehydrogenase / delta 1-pyrroline-5-carboxylate dehydrogenase: putA (ABSDF2109).
Step 2: (S)-1-Pyrroline-5-carboxylate <=> L-Glutamate 5-semialdehyde. L-Glutamate 5-semialdehyde <=> (S)-1-Pyrroline-5-carboxylate + H2O (R03314). Non-enzymatic.
Step 3: L-Glutamate 5-semialdehyde => L-Glutamate. L-Glutamate 5-semialdehyde + NADP+ + H2O <=> L-Glutamate + NADPH + H+ (R13148, EC 1.2.1.88). Catalysed by RHH-type transcriptional regulator, proline utilization regulon repressor / proline dehydrogenase / delta 1-pyrroline-5-carboxylate dehydrogenase: putA.

Further reactions:
  Putrescine => gamma-L-Glutamylputrescine. ATP + L-Glutamate + Putrescine <=> ADP + Orthophosphate + gamma-L-Glutamylputrescine (R07414, EC 6.3.1.11). Catalysed by gamma-glutamylputrescine synthase: ABSDF1602.
  (S)-1-Pyrroline-5-carboxylate <=> L-Proline. L-Proline + NAD+ <=> (S)-1-Pyrroline-5-carboxylate + NADH + H+ (R01248, EC 1.5.1.2). Catalysed by pyrroline-5-carboxylate reductase: proC.
  L-Glutamate 5-semialdehyde => L-Glutamate. L-Glutamate 5-semialdehyde + NAD+ + H2O <=> L-Glutamate + NADH + H+ (R00245, EC 1.2.1.88). Catalysed by RHH-type transcriptional regulator, proline utilization regulon repressor / proline dehydrogenase / delta 1-pyrroline-5-carboxylate dehydrogenase: putA.
  (S)-1-Pyrroline-5-carboxylate => L-Glutamate. (S)-1-Pyrroline-5-carboxylate + NAD+ + 2 H2O <=> L-Glutamate + NADH + H+ (R00707, EC 1.2.1.88). Catalysed by RHH-type transcriptional regulator, proline utilization regulon repressor / proline dehydrogenase / delta 1-pyrroline-5-carboxylate dehydrogenase: putA.
  L-1-Pyrroline-3-hydroxy-5-carboxylate => Hydroxyproline. Hydroxyproline + NAD+ <=> L-1-Pyrroline-3-hydroxy-5-carboxylate + NADH + H+ (R03291, EC 1.5.1.2). Catalysed by pyrroline-5-carboxylate reductase: proC.
  L-1-Pyrroline-3-hydroxy-5-carboxylate => Hydroxyproline. Hydroxyproline + NADP+ <=> L-1-Pyrroline-3-hydroxy-5-carboxylate + NADPH + H+ (R03293, EC 1.5.1.2). Catalysed by pyrroline-5-carboxylate reductase: proC.
  L-4-Hydroxyglutamate semialdehyde => L-erythro-4-Hydroxyglutamate. L-erythro-4-Hydroxyglutamate + NADH + H+ <=> L-4-Hydroxyglutamate semialdehyde + NAD+ + H2O (R05051, EC 1.2.1.88). Catalysed by RHH-type transcriptional regulator, proline utilization regulon repressor / proline dehydrogenase / delta 1-pyrroline-5-carboxylate dehydrogenase: putA.
  L-erythro-4-Hydroxyglutamate => (4R)-4-Hydroxy-2-oxoglutarate. L-erythro-4-Hydroxyglutamate + 2-Oxoglutarate <=> (4R)-4-Hydroxy-2-oxoglutarate + L-Glutamate (R05052, EC 2.6.1.1). Catalysed by aspartate aminotransferase: aspC (ABSDF0966).
  L-1-Pyrroline-3-hydroxy-5-carboxylate => L-erythro-4-Hydroxyglutamate. L-1-Pyrroline-3-hydroxy-5-carboxylate + NAD+ + 2 H2O <=> L-erythro-4-Hydroxyglutamate + NADH + H+ (R04444, EC 1.2.1.88). Catalysed by RHH-type transcriptional regulator, proline utilization regulon repressor / proline dehydrogenase / delta 1-pyrroline-5-carboxylate dehydrogenase: putA.
  L-1-Pyrroline-3-hydroxy-5-carboxylate => L-erythro-4-Hydroxyglutamate. L-1-Pyrroline-3-hydroxy-5-carboxylate + NADP+ + 2 H2O <=> L-erythro-4-Hydroxyglutamate + NADPH + H+ (R04445, EC 1.2.1.88). Catalysed by RHH-type transcriptional regulator, proline utilization regulon repressor / proline dehydrogenase / delta 1-pyrroline-5-carboxylate dehydrogenase: putA.

Compounds on the reference map, across all species:
Peptide; S-Adenosyl-L-methionine; Pyruvate; L-Glutamate; Glyoxylate; L-Arginine; L-Ornithine; Urea; Putrescine; L-Proline; Agmatine; Sarcosine; p-Coumaroyl-CoA; Creatine; Spermidine; 4-Aminobutanoate; Feruloyl-CoA; 5-Aminopentanoate; N-Carbamoylputrescine; L-Aspartate 4-semialdehyde; Nitric oxide; 4-Aminobutyraldehyde; Guanidinoacetate; Spermine; D-Proline; Creatinine; Homocarnosine; 1,3-Diaminopropane; 4-Guanidinobutanoate; N-Carbamoylsarcosine; 5-Amino-2-oxopentanoic acid; S-Adenosylmethioninamine; Hydroxyproline; L-Glutamate 5-semialdehyde; N-Acetyl-L-glutamate 5-semialdehyde; Nopaline; Phosphocreatine; N-Methylhydantoin; 4-Guanidinobutanal; N-Acetylputrescine; 4-Acetamidobutanoate; 4-Guanidinobutanamide; Phosphoguanidinoacetate; L-Glutamyl 5-phosphate; N2-Succinyl-L-arginine; Norspermidine; N2-Succinyl-L-ornithine; 1-Pyrroline-2-carboxylate; 5-Guanidino-2-oxopentanoate; (S)-1-Pyrroline-5-carboxylate; Octopine; L-1-Pyrroline-3-hydroxy-5-carboxylate; trans-3-Hydroxy-L-proline; N-Succinyl-L-glutamate; N-Succinyl-L-glutamate 5-semialdehyde; N(omega)-Hydroxyarginine; N4-Acetylaminobutanal; L-4-Hydroxyglutamate semialdehyde; L-Arginine phosphate; (4R)-4-Hydroxy-2-oxoglutarate; L-erythro-4-Hydroxyglutamate; Feruloylputrescine; gamma-L-Glutamylputrescine; gamma-Glutamyl-gamma-aminobutyraldehyde; 4-(L-gamma-Glutamylamino)butanoate; Carboxyspermidine; Carboxynorspermidine; p-Coumaroylputrescine; cis-3-Hydroxy-L-proline

Modules complete in this genome:
  Proline biosynthesis, glutamate => proline (M00015)
  Arginine succinyltransferase pathway, arginine => glutamate (M00879)
  Proline degradation, proline => glutamate (M00970)

Related pathways:
  Citrate cycle (TCA cycle); Arginine biosynthesis; Alanine, aspartate and glutamate metabolism; Glycine, serine and threonine metabolism; Cysteine and methionine metabolism; Lysine degradation; beta-Alanine metabolism; D-Amino acid metabolism; Glutathione metabolism; Glyoxylate and dicarboxylate metabolism; Butanoate metabolism; Pantothenate and CoA biosynthesis
